A KEGG organism pathway
Organism: Myotis yumanensis (Yuma myotis) (Eukaryotes > Animals > Mammals > Chiroptera)
Projected from a reference pathway through KEGG orthologs, so not all of it need apply to this organism.

## Reactions
* Sulfate => Adenylyl sulfate. ATP + Sulfate <=> Diphosphate + Adenylyl sulfate (R00529, EC 2.7.7.4). Catalysed by 3'-phosphoadenosine 5'-phosphosulfate synthase: PAPSS2 (139021915), PAPSS1 (139022357).
* Adenylyl sulfate => 3'-Phosphoadenylyl sulfate. ATP + Adenylyl sulfate <=> ADP + 3'-Phosphoadenylyl sulfate (R00509, EC 2.7.1.25). Catalysed by 3'-phosphoadenosine 5'-phosphosulfate synthase: PAPSS2, PAPSS1.

Name of this pathway: Sulfur cycle - Myotis yumanensis (Yuma myotis)
KEGG pathway myum01320
Class: Pathway map

Sulfur is one of the six most common chemical elements CHNOPS that constitute living organisms. This map shows a biogeochemical cycle of sulfur compounds and how different microorganisms are responsible for chemical transformations under different environments including atmospheric, hydrospheric and lithospheric environments. Details of chemical reactions and responsible enzymes are shown in map00920 for Sulfur metabolism. Here chemical transformations are represented by KEGG modules, including sulfur reduction from elemental sulfur to hydrogen sulfide by sulfur-reducing bacteria and archaea, sulfide oxidation from hydrogen sulfide to elemental sulfur by sulfur-oxidizing phototrophs, sulfur oxidataion from thiosulfate to sulfate by sulfur-oxidizing chemotrophs, dissimilatory sulfate reduction by sulfate-reducing bacteria and archaea, and assimilatory sulfate reduction by both prokaryotes and eukaryotes excluding animals.
